6-hydroxymethyl-dihydropterin diphosphate biosynthesis II (Methanocaldococcus) in Microbulbifer flavimaris
Subsystem of 1781068.0 (lanl/friendlyNets), a genome-scale metabolic model of Microbulbifer flavimaris. It holds 3 reactions.
The model file names no subsystems; reactions are grouped by the subsystem or pathway that their identifiers have in BiGG, VMH, KEGG or MetaCyc, so a group may be only a fragment of its pathway.

reaction | equation | compartment | EC | gene rule | PMID
GTP cyclohydrolase IV | H2O + GTP -> PPi + Formate + 2 H+ + (4R)-4-[(S)-(2-amino-4-oxo-3,4,7,8-tetrahydropteridin-6-yl)(hydroxy)methyl]-1,3,2-dioxaphospholan-2-olate 2-oxide | cytosol | 3.5.4.39 | - | -
7,8-dihydroneopterin 2',3'-cyclic phosphate 2'-phosphodiesterase | (4R)-4-[(S)-(2-amino-4-oxo-3,4,7,8-tetrahydropteridin-6-yl)(hydroxy)methyl]-1,3,2-dioxaphospholan-2-olate 2-oxide + H2O -> (1S,2R)-1-(2-amino-4-oxo-3,4,7,8-tetrahydropteridin-6-yl)-1,3-dihydroxypropan-2-yl phosphate + H+ | cytosol | - | - | -
RXN-12358 | H2O + (1S,2R)-1-(2-amino-4-oxo-3,4,7,8-tetrahydropteridin-6-yl)-1,3-dihydroxypropan-2-yl phosphate -> Phosphate + Dihydroneopterin | cytosol | 3.6.1.- | - | -